A KEGG organism pathway
Organism: Francisella tularensis subsp. tularensis NE061598 (Prokaryotes > Bacteria > other Gammaproteobacteria > Francisella)
Derived from the reference map by orthology, which does not show that the pathway is active here.

Reaction sequence 1:
Step 1: Pantothenate => D-4'-Phosphopantothenate. ATP + Pantothenate <=> ADP + D-4'-Phosphopantothenate (R03018, EC 2.7.1.33). Catalysed by type III pantothenate kinase: NE061598_00635, NE061598_07725.
Step 2: D-4'-Phosphopantothenate => (R)-4'-Phosphopantothenoyl-L-cysteine. CTP + D-4'-Phosphopantothenate + L-Cysteine <=> CMP + Diphosphate + (R)-4'-Phosphopantothenoyl-L-cysteine (R04231, EC 6.3.2.5). Catalysed by phosphopantothenoylcysteine decarboxylase / phosphopantothenate---cysteine ligase: NE061598_06635.
Step 3: (R)-4'-Phosphopantothenoyl-L-cysteine => Pantetheine 4'-phosphate. (R)-4'-Phosphopantothenoyl-L-cysteine <=> Pantetheine 4'-phosphate + CO2 (R03269, EC 4.1.1.36). Catalysed by phosphopantothenoylcysteine decarboxylase / phosphopantothenate---cysteine ligase: NE061598_06635.
Step 4: Pantetheine 4'-phosphate <=> Dephospho-CoA. ATP + Pantetheine 4'-phosphate <=> Diphosphate + Dephospho-CoA (R03035, EC 2.7.7.3). Catalysed by pantetheine-phosphate adenylyltransferase: NE061598_03315.
Step 5: Dephospho-CoA => CoA. ATP + Dephospho-CoA <=> ADP + CoA (R00130, EC 2.7.1.24). Catalysed by dephospho-CoA kinase: NE061598_08310.

Reaction sequence 2:
Step 1: L-Valine <=> 3-Methyl-2-oxobutanoic acid. L-Valine + 2-Oxoglutarate <=> 3-Methyl-2-oxobutanoic acid + L-Glutamate (R01214, EC 2.6.1.42). Catalysed by branched-chain amino acid aminotransferase: NE061598_01430.
Step 2: 3-Methyl-2-oxobutanoic acid => 2-Dehydropantoate. 5,10-Methylenetetrahydrofolate + 3-Methyl-2-oxobutanoic acid + H2O <=> Tetrahydrofolate + 2-Dehydropantoate (R01226, EC 2.1.2.11). Catalysed by 3-methyl-2-oxobutanoate hydroxymethyltransferase: NE061598_07710.
Step 3: 2-Dehydropantoate <=> (R)-Pantoate. (R)-Pantoate + NADP+ <=> 2-Dehydropantoate + NADPH + H+ (R02472, EC 1.1.1.169). Catalysed by 2-dehydropantoate 2-reductase: NE061598_07705.
Step 4: New starting compound: L-Aspartate => beta-Alanine. L-Aspartate <=> beta-Alanine + CO2 (R00489, EC 4.1.1.11). Catalysed by aspartate 1-decarboxylase: NE061598_07720.
Step 5: (R)-Pantoate + beta-Alanine => Pantothenate. ATP + (R)-Pantoate + beta-Alanine <=> AMP + Diphosphate + Pantothenate (R02473, EC 6.3.2.1). Catalysed by pantoate--beta-alanine ligase: NE061598_07715.

Further reactions:
* CoA + Apo-[acyl-carrier protein] => Acyl-carrier protein + Adenosine 3',5'-bisphosphate. CoA + Apo-[acyl-carrier protein] <=> Adenosine 3',5'-bisphosphate + Acyl-carrier protein (R01625, EC 2.7.8.-). Catalysed by 4'-phosphopantetheinyl transferase: NE061598_10025.
* Pyruvate => (S)-2-Acetolactate. (S)-2-Acetolactate + CO2 <=> 2 Pyruvate (R00226, EC 2.2.1.6). Catalysed by acetolactate synthase I/III small subunit: NE061598_03675.
* (R)-2,3-Dihydroxy-3-methylbutanoate => 3-Methyl-2-oxobutanoic acid. (R)-2,3-Dihydroxy-3-methylbutanoate <=> 3-Methyl-2-oxobutanoic acid + H2O (R04441, EC 4.2.1.9). Catalysed by dihydroxy-acid dehydratase: NE061598_03660.
* Pantetheine => Pantetheine 4'-phosphate. ATP + Pantetheine <=> ADP + Pantetheine 4'-phosphate (R02971, EC 2.7.1.33). Catalysed by type III pantothenate kinase: NE061598_00635, NE061598_07725.
* N-((R)-Pantothenoyl)-L-cysteine => (R)-4'-Phosphopantothenoyl-L-cysteine. ATP + N-((R)-Pantothenoyl)-L-cysteine <=> ADP + (R)-4'-Phosphopantothenoyl-L-cysteine (R04391, EC 2.7.1.33). Catalysed by type III pantothenate kinase: NE061598_00635, NE061598_07725.

The pathway described above: Pantothenate and CoA biosynthesis - Francisella tularensis subsp. tularensis NE061598
KEGG pathway ftr00770
Class: Metabolism > Metabolism of cofactors and vitamins

Modules complete in this genome:
* Coenzyme A biosynthesis, pantothenate => CoA (M00120)
